Pentose phosphate pathway in Acinetobacter baumannii MDR-TJ
Subsystem of Path2Models BMID000000142513, a genome-scale metabolic model of Acinetobacter baumannii MDR-TJ. It holds 20 reactions and 18 genes.
The model assigns no subsystems; reactions are grouped by the KEGG pathway of their KEGG reaction, so a group may be only a fragment of its pathway. Arrows are two-way because the pipeline did not curate directions.

1. D-fructose-1,6-bisphosphate D-glyceraldehyde-3-phosphate-lyase (glycerone-phosphate-forming), EC 4.1.2.13
   D-fructofuranose 1,6-bisphosphate(4-) <=> D-glyceraldehyde 3-phosphate + glycerone phosphate  (intracellular)
   Genes: ABTJ_02116

2. 2-dehydro-3-deoxy-D-gluconate-6-phosphate D-glyceraldehyde-3-phosphate-lyase, EC 4.1.2.-, 4.1.2.14
   pyruvate + D-glyceraldehyde 3-phosphate <=> 2-dehydro-3-deoxy-6-phosphonato-D-gluconate(3-)  (intracellular)
   Genes: ABTJ_03289

3. 6-Phospho-D-gluconate hydro-lyase(2-dehydro-3-deoxy-6-phospho-D-gluconate-forming), EC 4.2.1.12
   H2O + 2-dehydro-3-deoxy-6-phosphonato-D-gluconate(3-) <=> 6-phosphonatooxy-D-gluconate  (intracellular)
   Genes: ABTJ_03290

4. ATP:D-Gluconate 6-phosphotransferase, EC 2.7.1.12
   H(+) + 6-phosphonatooxy-D-gluconate + ADP <=> ATP + D-gluconate  (intracellular)
   Genes: ABTJ_03287

5. D-gluconate:NADP+ 2-oxidoreductase, EC 1.1.1.215
   H(+) + 2-dehydro-D-gluconate + NADPH <=> D-gluconate + NADP(+)  (intracellular)
   Genes: ABTJ_01269

6. D-Gluconate:(acceptor) 2-oxidoreductase, EC 1.1.99.3
   H(+) + D-gluconate + FAD <=> H(+) + FADH2 + 2-dehydro-D-gluconate  (intracellular)
   Genes: ABTJ_01269

7. Sedoheptulose-7-phosphate:D-glyceraldehyde-3-phosphate glycolaldehyde transferase, EC 2.2.1.1
   sedoheptulose 7-phosphate(2-) + D-glyceraldehyde 3-phosphate <=> D-xylulose 5-phosphate(2-) + D-ribose 5-phosphate  (intracellular)
   Genes: ABTJ_02142 or ABTJ_02840 or ABTJ_02841

8. ATP:D-ribose-5-phosphate diphosphotransferase, EC 2.7.6.1
   H(+) + AMP + 5-phosphoribosyl diphosphate <=> ATP + D-ribose 5-phosphate  (intracellular)
   Genes: ABTJ_01837 or ABTJ_02983

9. D-ribose-5-phosphate aldose-ketose-isomerase, EC 5.3.1.20, 5.3.1.6
   D-ribulose 5-phosphate(2-) <=> D-ribose 5-phosphate  (intracellular)
   Genes: ABTJ_01683

10. D-Ribose 1,5-phosphomutase, EC 5.4.2.2, 5.4.2.7
   alpha-D-ribose 1-phosphate(2-) <=> D-ribose 5-phosphate  (intracellular)
   Genes: ABTJ_02925

11. D-Ribulose-5-phosphate 3-epimerase, EC 5.1.3.1
   D-xylulose 5-phosphate(2-) <=> D-ribulose 5-phosphate(2-)  (intracellular)
   Genes: ABTJ_03128

12. D-Fructose 6-phosphate:D-glyceraldehyde-3-phosphate glycolaldehyde transferase, EC 2.2.1.1
   D-xylulose 5-phosphate(2-) + D-erythrose 4-phosphate(2-) <=> D-glyceraldehyde 3-phosphate + beta-D-fructofuranose 6-phosphate(2-)  (intracellular)
   Genes: ABTJ_02142 or ABTJ_02840 or ABTJ_02841

13. sedoheptulose-7-phosphate:D-glyceraldehyde-3-phosphate glyceronetransferase, EC 2.2.1.2
   D-erythrose 4-phosphate(2-) + beta-D-fructofuranose 6-phosphate(2-) <=> sedoheptulose 7-phosphate(2-) + D-glyceraldehyde 3-phosphate  (intracellular)
   Genes: ABTJ_01484

14. D-Fructose-1,6-bisphosphate 1-phosphohydrolase, EC 3.1.3.11
   H2O + D-fructofuranose 1,6-bisphosphate(4-) <=> beta-D-fructofuranose 6-phosphate(2-) + phosphate  (intracellular)
   Genes: ABTJ_00876

15. alpha-D-Glucose 6-phosphate ketol-isomerase, EC 5.3.1.9
   beta-D-fructofuranose 6-phosphate(2-) <=> alpha-D-glucose 6-phosphate(2-)  (intracellular)
   Genes: ABTJ_03745

16. alpha-D-Glucose 6-phosphate ketol-isomerase, EC 5.1.3.15, 5.3.1.9
   alpha-D-glucose 6-phosphate(2-) <=> beta-D-glucose 6-phosphate(2-)  (intracellular)
   Genes: ABTJ_03745

17. ATP:D-fructose-6-phosphate 1-phosphotransferase, EC 2.7.1.11
   H(+) + D-fructofuranose 1,6-bisphosphate(4-) + ADP <=> ATP + beta-D-fructofuranose 6-phosphate(2-)  (intracellular)
   Genes: ABTJ_00876

18. ADP:D-fructose-6-phosphate 1-phosphotransferase, EC 2.7.1.146
   H(+) + AMP + D-fructofuranose 1,6-bisphosphate(4-) <=> ADP + beta-D-fructofuranose 6-phosphate(2-)  (intracellular)
   Genes: ABTJ_00876

19. D-glucose:ubiquinone oxidoreductase, EC 1.1.5.2
   D-glucono-1,5-lactone + Ubiquinol <=> D-glucopyranose + Ubiquinone  (intracellular)
   Genes: ABTJ_00609 or ABTJ_01640

20. D-glucose:acceptor 1-oxidoreductase, EC 1.1.99.10, 1.1.99.35
   AH2 + D-glucono-1,5-lactone <=> D-glucopyranose + an oxidized electron acceptor  (intracellular)
   Genes: ABTJ_00609 or ABTJ_01640

Genes: ABTJ_02116, ABTJ_00876, ABTJ_03745, ABTJ_03289, ABTJ_01837, ABTJ_02983, ABTJ_02142, ABTJ_02840, ABTJ_02841, ABTJ_01683, ABTJ_03128, ABTJ_03290, ABTJ_03287, ABTJ_00609, ABTJ_01640, ABTJ_01484, ABTJ_02925, ABTJ_01269